blankName (saracardoso/Metabolic_Models): Fatty acid biosynthesis (odd-chain)
Organism: Homo sapiens
29 reactions and 1 gene.

- [ACP] + propanoyl-CoA => CoA + propanoyl-[ACP] in the cytosol. MAR02227 (EC 2.3.1.85), encoded by FASN.
- H+ + malonyl-[ACP] + propanoyl-[ACP] => [ACP] + 3-oxopentanoyl-[ACP] + CO2 in the cytosol. MAR02228 (EC 2.3.1.85), encoded by FASN.
- 3-oxopentanoyl-[ACP] + H+ + NADPH => 3-hydroxypentanoyl-[ACP] + NADP+ in the cytosol. MAR02229 (EC 2.3.1.85), encoded by FASN.
- 3-hydroxypentanoyl-[ACP] => (2E)-pentenoyl-[ACP] + H2O in the cytosol. MAR02230 (EC 2.3.1.85), encoded by FASN.
- (2E)-pentenoyl-[ACP] + H+ + NADPH => NADP+ + pentanoyl-[ACP] in the cytosol. MAR02231 (EC 2.3.1.85), encoded by FASN.
- H+ + malonyl-[ACP] + pentanoyl-[ACP] => [ACP] + 3-oxoheptanoyl-[ACP] + CO2 in the cytosol. MAR02232 (EC 2.3.1.85), encoded by FASN.
- 3-oxoheptanoyl-[ACP] + H+ + NADPH => 3-hydroxyheptanoyl-[ACP] + NADP+ in the cytosol. MAR02233 (EC 2.3.1.85), encoded by FASN.
- 3-hydroxyheptanoyl-[ACP] => (2E)-heptenoyl-[ACP] + H2O in the cytosol. MAR02234 (EC 2.3.1.85), encoded by FASN.
- (2E)-heptenoyl-[ACP] + H+ + NADPH => heptanoyl-[ACP] + NADP+ in the cytosol. MAR02235 (EC 2.3.1.85), encoded by FASN.
- H+ + heptanoyl-[ACP] + malonyl-[ACP] => [ACP] + 3-oxononanoyl-[ACP] + CO2 in the cytosol. MAR02236 (EC 2.3.1.85), encoded by FASN.
- 3-oxononanoyl-[ACP] + H+ + NADPH => 3-hydroxynonanoyl-[ACP] + NADP+ in the cytosol. MAR02237 (EC 2.3.1.85), encoded by FASN.
- 3-hydroxynonanoyl-[ACP] => (2E)-nonenoyl-[ACP] + H2O in the cytosol. MAR02238 (EC 2.3.1.85), encoded by FASN.
- (2E)-nonenoyl-[ACP] + H+ + NADPH => NADP+ + nonanoyl-[ACP] in the cytosol. MAR02239 (EC 2.3.1.85), encoded by FASN.
- H+ + malonyl-[ACP] + nonanoyl-[ACP] => [ACP] + 3-oxoundecanoyl-[ACP] + CO2 in the cytosol. MAR02240 (EC 2.3.1.85), encoded by FASN.
- 3-oxoundecanoyl-[ACP] + H+ + NADPH => 3-hydroxyundecanoyl-[ACP] + NADP+ in the cytosol. MAR02241 (EC 2.3.1.85), encoded by FASN.
- 3-hydroxyundecanoyl-[ACP] => (2E)-undecenoyl-[ACP] + H2O in the cytosol. MAR02242 (EC 2.3.1.85), encoded by FASN.
- (2E)-undecenoyl-[ACP] + H+ + NADPH => NADP+ + undecanoyl-[ACP] in the cytosol. MAR02243 (EC 2.3.1.85), encoded by FASN.
- H+ + malonyl-[ACP] + undecanoyl-[ACP] => [ACP] + 3-oxotridecanoyl-[ACP] + CO2 in the cytosol. MAR02244 (EC 2.3.1.85), encoded by FASN.
- 3-oxotridecanoyl-[ACP] + H+ + NADPH => 3-hydroxytridecanoyl-[ACP] + NADP+ in the cytosol. MAR02245 (EC 2.3.1.85), encoded by FASN.
- 3-hydroxytridecanoyl-[ACP] => (2E)-tridecenoyl-[ACP] + H2O in the cytosol. MAR02246 (EC 2.3.1.85), encoded by FASN.
- (2E)-tridecenoyl-[ACP] + H+ + NADPH => NADP+ + tridecanoyl-[ACP] in the cytosol. MAR02247 (EC 2.3.1.85), encoded by FASN.
- H+ + malonyl-[ACP] + tridecanoyl-[ACP] => [ACP] + 3-oxopentadecanoyl-[ACP] + CO2 in the cytosol. MAR02249 (EC 2.3.1.85), encoded by FASN.
- 3-oxopentadecanoyl-[ACP] + H+ + NADPH => 3-hydroxypentadecanoyl-[ACP] + NADP+ in the cytosol. MAR02250 (EC 2.3.1.85), encoded by FASN.
- 3-hydroxypentadecanoyl-[ACP] => (2E)-pentadecenoyl-[ACP] + H2O in the cytosol. MAR02251 (EC 2.3.1.85), encoded by FASN.
- (2E)-pentadecenoyl-[ACP] + H+ + NADPH => NADP+ + pentadecanoyl-[ACP] in the cytosol. MAR02252 (EC 2.3.1.85), encoded by FASN.
- H+ + malonyl-[ACP] + pentadecanoyl-[ACP] => [ACP] + 3-oxoheptadecanoyl-[ACP] + CO2 in the cytosol. MAR02254 (EC 2.3.1.85), encoded by FASN.
- 3-oxoheptadecanoyl-[ACP] + H+ + NADPH => 3-hydroxyheptadecanoyl-[ACP] + NADP+ in the cytosol. MAR02255 (EC 2.3.1.85), encoded by FASN.
- 3-hydroxyheptadecanoyl-[ACP] => (2E)-heptadecenoyl-[ACP] + H2O in the cytosol. MAR02256 (EC 2.3.1.85), encoded by FASN.
- (2E)-heptadecenoyl-[ACP] + H+ + NADPH => heptadecanoyl-[ACP] + NADP+ in the cytosol. MAR02257 (EC 2.3.1.85), encoded by FASN.